Transport, extracellular in Weissella cibaria KACC 11862 (part 1 of 2)
Subsystem of AGORA 1.03 Weissella cibaria KACC 11862, a genome-scale metabolic model of Weissella cibaria KACC 11862. It holds 158 reactions and 112 genes.

1. meso-2,6-Diaminoheptanedioate transport via proton symport, reversible (26DAPt2r)
   meso-2,6-Diaminoheptanedioate [extracellular space] + H+ [extracellular space] ⇌ meso-2,6-Diaminoheptanedioate [cytosol] + H+ [cytosol]

2. 2-Oxobutanoate transport via proton symport, reversible (2OBUTt2r)
   2-Oxobutanoate [extracellular space] + H+ [extracellular space] ⇌ 2-Oxobutanoate [cytosol] + H+ [cytosol]

3. 4-aminobenzoic acid transport via proton symport (4ABZt2)
   4-Aminobenzoate [extracellular space] + H+ [extracellular space] → 4-Aminobenzoate [cytosol] + H+ [cytosol]

4. 4-Hydroxybenzoate transport via proton symport (4HBZt2)
   4-hydroxybenzoate [extracellular space] + H+ [extracellular space] ⇌ 4-hydroxybenzoate [cytosol] + H+ [cytosol]

5. Acetaldehyde Reversible Transport (ACALDt)
   acetaldehyde [extracellular space] ⇌ acetaldehyde [cytosol]

6. N-Acetyl-D-glucosamine transport via PEP:Pyr PTS (ACGApts)
   N-acetyl-D-glucosamine [extracellular space] + Phosphoenolpyruvate [cytosol] → N-acetyl-D-glucosamine 6-phosphate(2-) [cytosol] + pyruvate [cytosol]
   Genes: g.28337.CDS.1259 and g.28337.CDS.1259 and g.28337.CDS.51 and g.28337.CDS.539

7. Acetate Reversible Transport via Proton Symport (ACt2r)
   acetate [extracellular space] + H+ [extracellular space] ⇌ acetate [cytosol] + H+ [cytosol]

8. 2-oxoglutarate reversible transport via symport (AKGt2r)
   2-Oxoglutarate [extracellular space] + H+ [extracellular space] ⇌ 2-Oxoglutarate [cytosol] + H+ [cytosol]
   Genes: g.28337.CDS.635

9. L-alanyl-L-aspartate transport via ABC system (ALAASPabc)
   L-alanyl-L-aspartate [extracellular space] + ATP [cytosol] + H2O [cytosol] → ADP [cytosol] + L-alanyl-L-aspartate [cytosol] + H+ [cytosol] + phosphate [cytosol]
   Genes: (g.28337.CDS.2065 or g.28337.CDS.109 or g.28337.CDS.384) or (g.28337.CDS.129 or g.28337.CDS.466 or g.28337.CDS.2035) or (g.28337.CDS.363 or g.28337.CDS.2016) or (g.28337.CDS.655 or g.28337.CDS.2010 or g.28337.CDS.1753 or g.28337.CDS.148 or g.28337.CDS.150 or g.28337.CDS.1628)

10. L-alanyl-L-glutamine transport via ABC system (ALAGLNabc)
   L-alanyl-L-glutamine [extracellular space] + ATP [cytosol] + H2O [cytosol] → ADP [cytosol] + L-alanyl-L-glutamine [cytosol] + H+ [cytosol] + phosphate [cytosol]
   Genes: (g.28337.CDS.384 or g.28337.CDS.109 or g.28337.CDS.2065) or (g.28337.CDS.129 or g.28337.CDS.466 or g.28337.CDS.2035) or (g.28337.CDS.363 or g.28337.CDS.2016) or (g.28337.CDS.655 or g.28337.CDS.2010 or g.28337.CDS.148 or g.28337.CDS.150 or g.28337.CDS.1628 or g.28337.CDS.1753)

11. L-alanyl-L-glutamate transport via ABC system (ALAGLUabc)
   L-alanyl-L-glutamate [extracellular space] + ATP [cytosol] + H2O [cytosol] → ADP [cytosol] + L-alanyl-L-glutamate [cytosol] + H+ [cytosol] + phosphate [cytosol]
   Genes: (g.28337.CDS.109 or g.28337.CDS.384 or g.28337.CDS.2065) or (g.28337.CDS.2035 or g.28337.CDS.129 or g.28337.CDS.466) or (g.28337.CDS.363 or g.28337.CDS.2016) or (g.28337.CDS.1753 or g.28337.CDS.150 or g.28337.CDS.1628 or g.28337.CDS.148 or g.28337.CDS.2010 or g.28337.CDS.655)

12. L-alanylglycine transport via ABC system (ALAGLYabc)
   L-alanylglycine [extracellular space] + ATP [cytosol] + H2O [cytosol] → ADP [cytosol] + L-alanylglycine [cytosol] + H+ [cytosol] + phosphate [cytosol]
   Genes: (g.28337.CDS.2065 or g.28337.CDS.109 or g.28337.CDS.384) or (g.28337.CDS.466 or g.28337.CDS.129 or g.28337.CDS.2035) or (g.28337.CDS.2016 or g.28337.CDS.363) or (g.28337.CDS.150 or g.28337.CDS.1628 or g.28337.CDS.148 or g.28337.CDS.1753 or g.28337.CDS.2010 or g.28337.CDS.655)

13. L-alanyl-L-histidine transport via ABC system (ALAHISabc)
   L-alanyl-L-histidine [extracellular space] + ATP [cytosol] + H2O [cytosol] → ADP [cytosol] + L-alanyl-L-histidine [cytosol] + H+ [cytosol] + phosphate [cytosol]
   Genes: (g.28337.CDS.2065 or g.28337.CDS.109 or g.28337.CDS.384) or (g.28337.CDS.2035 or g.28337.CDS.129 or g.28337.CDS.466) or (g.28337.CDS.2016 or g.28337.CDS.363) or (g.28337.CDS.2010 or g.28337.CDS.655 or g.28337.CDS.1628 or g.28337.CDS.150 or g.28337.CDS.148 or g.28337.CDS.1753)

14. L-alanyl-L-leucine transport via ABC system (ALALEUabc)
   L-alanyl-L-leucine [extracellular space] + ATP [cytosol] + H2O [cytosol] → ADP [cytosol] + L-alanyl-L-leucine [cytosol] + H+ [cytosol] + phosphate [cytosol]
   Genes: (g.28337.CDS.109 or g.28337.CDS.384 or g.28337.CDS.2065) or (g.28337.CDS.2035 or g.28337.CDS.466 or g.28337.CDS.129) or (g.28337.CDS.2016 or g.28337.CDS.363) or (g.28337.CDS.655 or g.28337.CDS.2010 or g.28337.CDS.1753 or g.28337.CDS.148 or g.28337.CDS.150 or g.28337.CDS.1628)

15. L-alanyl-L-threonine transport via ABC system (ALATHRabc)
   L-alanyl-L-threonine [extracellular space] + ATP [cytosol] + H2O [cytosol] → ADP [cytosol] + L-alanyl-L-threonine [cytosol] + H+ [cytosol] + phosphate [cytosol]
   Genes: (g.28337.CDS.2065 or g.28337.CDS.109 or g.28337.CDS.384) or (g.28337.CDS.129 or g.28337.CDS.466 or g.28337.CDS.2035) or (g.28337.CDS.363 or g.28337.CDS.2016) or (g.28337.CDS.1753 or g.28337.CDS.150 or g.28337.CDS.1628 or g.28337.CDS.148 or g.28337.CDS.2010 or g.28337.CDS.655)

16. L-Alanine Reversible Transport via Proton Symport (ALAt2r)
   L-alanine [extracellular space] + H+ [extracellular space] ⇌ L-alanine [cytosol] + H+ [cytosol]

17. Allatoin transport in via proton symport (ALLTNt2r)
   Allantoin [extracellular space] + H+ [extracellular space] ⇌ Allantoin [cytosol] + H+ [cytosol]
   Genes: g.28337.CDS.185

18. arbutin transport via PEP:Pyr PTS (ARBTpts)
   Arbutin [extracellular space] + Phosphoenolpyruvate [cytosol] → Arbutin 6-phosphate [cytosol] + pyruvate [cytosol]
   Genes: g.28337.CDS.1860 and g.28337.CDS.51 and g.28337.CDS.539 and g.28337.CDS.1860 and g.28337.CDS.1860

19. L-arabinose transport via ABC system (ARBabc), EC 3.6.3.17
   L-arabinose [extracellular space] + ATP [cytosol] + H2O [cytosol] → ADP [cytosol] + L-arabinose [cytosol] + H+ [cytosol] + phosphate [cytosol]

20. L-arabinose transport via proton symport (ARBt2r)
   L-arabinose [extracellular space] + H+ [extracellular space] ⇌ L-arabinose [cytosol] + H+ [cytosol]
   Genes: g.28337.CDS.1798

21. L arginine transport in via proton symport (ARGt2)
   L-argininium(1+) [extracellular space] + H+ [extracellular space] → L-argininium(1+) [cytosol] + H+ [cytosol]

22. Y+Lat2 Utilized Transport (r1667)
   L-argininium(1+) [extracellular space] + Ornithine [cytosol] ⇌ L-argininium(1+) [cytosol] + Ornithine [extracellular space]
   Genes: g.28337.CDS.542

23. arsenobetaine transport in via ABC system (ARSENBabc)
   Arsenobetaine [extracellular space] + ATP [cytosol] + H2O [cytosol] → ADP [cytosol] + Arsenobetaine [cytosol] + H+ [cytosol] + phosphate [cytosol]
   Genes: g.28337.CDS.1525 and g.28337.CDS.1370 and g.28337.CDS.1370

24. L-asparagine reversible transport via proton symport (ASNt2r)
   L-asparagine [extracellular space] + H+ [extracellular space] ⇌ L-asparagine [cytosol] + H+ [cytosol]

25. L-aspartate reversible transport via proton symport (ASPt2r)
   L-aspartate(1-) [extracellular space] + H+ [extracellular space] ⇌ L-aspartate(1-) [cytosol] + H+ [cytosol]

26. Biotin transport via ABC system (BTNabc)
   ATP [cytosol] + Biotin [extracellular space] + H2O [cytosol] → ADP [cytosol] + Biotin [cytosol] + H+ [cytosol] + phosphate [cytosol]
   Genes: g.28337.CDS.289

27. butanesulfonate transport via ABC system (BUTSO3abc)
   ATP [cytosol] + butanesulfonate [extracellular space] + H2O [cytosol] → ADP [cytosol] + butanesulfonate [cytosol] + H+ [cytosol] + phosphate [cytosol]
   Genes: g.28337.CDS.793 and g.28337.CDS.566 and g.28337.CDS.666

28. Butyrate transport via proton symport (BUTt2)
   butyrate [extracellular space] + H+ [extracellular space] → butyrate [cytosol] + H+ [cytosol]

29. Calcium transport via proton antiport, irreversible (CAt4i)
   calcium(2+) [extracellular space] + H+ [cytosol] → calcium(2+) [cytosol] + H+ [extracellular space]
   Genes: unknown gene

30. cadmium transport out via ABC system (CD2abc1), EC 3.6.3.3, 3.6.3.46
   ATP [cytosol] + Cadmium [cytosol] + H2O [cytosol] → ADP [cytosol] + Cadmium [extracellular space] + H+ [cytosol] + phosphate [cytosol]
   Genes: g.28337.CDS.501 or g.28337.CDS.2040

31. cadmium transport out via antiport, reversible (CD2t6r)
   Cadmium [cytosol] + H+ [extracellular space] + potassium [extracellular space] ⇌ Cadmium [extracellular space] + H+ [cytosol] + potassium [cytosol]
   Genes: g.28337.CDS.1530

32. potassium proton antiporter (Kt3r)
   H+ [extracellular space] + potassium [cytosol] ⇌ H+ [cytosol] + potassium [extracellular space]
   Genes: g.28337.CDS.478 or g.28337.CDS.284

33. Zinc transport out via antiport (ZN2t4)
   H+ [extracellular space] + potassium [extracellular space] + Zinc [cytosol] ⇌ H+ [cytosol] + potassium [cytosol] + Zinc [extracellular space]
   Genes: g.28337.CDS.1530

34. zinc transport via ABC system (ZNabc), EC 3.6.3.5
   ATP [cytosol] + H2O [cytosol] + Zinc [extracellular space] → ADP [cytosol] + H+ [cytosol] + phosphate [cytosol] + Zinc [cytosol]
   Genes: unknown gene and g.28337.CDS.1825 and unknown gene

35. cellobiose transport via PEPPyr PTS (CELBpts)
   cellobiose [extracellular space] + Phosphoenolpyruvate [cytosol] → 6-Phospho-beta-D-glucosyl-(1,4)-D-glucose [cytosol] + pyruvate [cytosol]
   Genes: ((g.28337.CDS.1716 or g.28337.CDS.2028 or g.28337.CDS.1982) and (g.28337.CDS.2023 or g.28337.CDS.1751)) or (g.28337.CDS.1588 or g.28337.CDS.2052)

36. L-cysteinylglycine transport via ABC system (CGLYabc)
   ATP [cytosol] + L-cysteinylglycine [extracellular space] + H2O [cytosol] → ADP [cytosol] + L-cysteinylglycine [cytosol] + H+ [cytosol] + phosphate [cytosol]
   Genes: (g.28337.CDS.2065 or g.28337.CDS.384 or g.28337.CDS.109) or (g.28337.CDS.129 or g.28337.CDS.466 or g.28337.CDS.2035) or (g.28337.CDS.2016 or g.28337.CDS.363) or (g.28337.CDS.148 or g.28337.CDS.150 or g.28337.CDS.1628 or g.28337.CDS.1753 or g.28337.CDS.655 or g.28337.CDS.2010)

37. CO2 Transporter via Diffusion (CO2t)
   CO2 [extracellular space] ⇌ CO2 [cytosol]
   Genes: unknown gene

38. cobalt transport in/out via permease (no H+) (COBALTt5)
   Co2+ [cytosol] ⇌ Co2+ [extracellular space]
   Genes: unknown gene

39. cytosine transport in via proton symport (CSNt2)
   cytosine [extracellular space] + H+ [extracellular space] → cytosine [cytosol] + H+ [cytosol]
   Genes: g.28337.CDS.185

40. Crotono-betaine ABC transport (CTBTabc)
   ATP [cytosol] + crotonobetaine [extracellular space] + H2O [cytosol] → ADP [cytosol] + crotonobetaine [cytosol] + H+ [cytosol] + phosphate [cytosol]
   Genes: g.28337.CDS.1525 and g.28337.CDS.1370 and g.28337.CDS.1370

41. L-cysteine reversible transport via proton symport (CYSt2r)
   L-cysteine [extracellular space] + H+ [extracellular space] ⇌ L-cysteine [cytosol] + H+ [cytosol]

42. diacetyl transport out via proton antiport (DACTt3)
   Diacetyl [cytosol] + H+ [extracellular space] → Diacetyl [extracellular space] + H+ [cytosol]

43. D-Alanine Transport via Proton Symport (DALAt2r)
   D-alanine [extracellular space] + H+ [extracellular space] ⇌ D-alanine [cytosol] + H+ [cytosol]
   Genes: (g.28337.CDS.1688 or g.28337.CDS.1842 or g.28337.CDS.1515 or g.28337.CDS.422) or ((g.28337.CDS.1842 or g.28337.CDS.1688 or g.28337.CDS.1515 or g.28337.CDS.422) and unknown gene)

44. Deoxyribose transport via ABC system (DRIBabc)
   ATP [cytosol] + 2-deoxy-D-ribose [extracellular space] + H2O [cytosol] → ADP [cytosol] + 2-deoxy-D-ribose [cytosol] + H+ [cytosol] + phosphate [cytosol]
   Genes: unknown genes and g.28337.CDS.484 and unknown gene

45. d_Serine transport via proton symport (DSERt2r)
   H+ [extracellular space] + D-serine [extracellular space] ⇌ H+ [cytosol] + D-serine [cytosol]
   Genes: g.28337.CDS.1515 or g.28337.CDS.1688 or g.28337.CDS.1842 or g.28337.CDS.422

46. D-Lactate Transport via Proton Symport (D_LACt2)
   H+ [extracellular space] + (R)-lactate [extracellular space] ⇌ H+ [cytosol] + (R)-lactate [cytosol]

47. ethanesulfonate transport via ABC system (ETHSO3abc)
   ATP [cytosol] + ethanesulfonate [extracellular space] + H2O [cytosol] → ADP [cytosol] + ethanesulfonate [cytosol] + H+ [cytosol] + phosphate [cytosol]
   Genes: g.28337.CDS.793 and g.28337.CDS.666 and g.28337.CDS.566

48. Ethanol Reversible Transport (ETOHt)
   ethanol [extracellular space] ⇌ ethanol [cytosol]

49. iron (II) transport via ABC system (FE2abc)
   ATP [cytosol] + Fe2+ [extracellular space] + H2O [cytosol] → ADP [cytosol] + Fe2+ [cytosol] + H+ [cytosol] + phosphate [cytosol]

50. Fe2 NAD oxidoreductase (FE2DH)
   2 Fe2+ + H+ + NAD+ ⇌ 2 Fe3+ + NADH  (cytosol)
   Genes: g.28337.CDS.1722

51. iron (III) transport via ABC system (FE3abc), EC 3.6.3.30
   ATP [cytosol] + Fe3+ [extracellular space] + H2O [cytosol] → ADP [cytosol] + Fe3+ [cytosol] + H+ [cytosol] + phosphate [cytosol]
   Genes: unknown gene

52. Folate transport via proton simport (FOLt)
   Folate [extracellular space] + H+ [extracellular space] ⇌ Folate [cytosol] + H+ [cytosol]
   Genes: unknown gene

53. D-fructose transport via PEP:Pyr PTS (FRUpts)
   D-Fructose [extracellular space] + Phosphoenolpyruvate [cytosol] → D-Fructose 1-phosphate [cytosol] + pyruvate [cytosol]
   Genes: g.28337.CDS.1021 and g.28337.CDS.1021 and g.28337.CDS.539 and g.28337.CDS.1021 and g.28337.CDS.51

54. fumarate reversible transport via symport (FUMt2r)
   Fumarate [extracellular space] + H+ [extracellular space] ⇌ Fumarate [cytosol] + H+ [cytosol]
   Genes: g.28337.CDS.0

55. Galactitol transport via PEP:Pyr PTS (GALTpts)
   galactitol [extracellular space] + Phosphoenolpyruvate [cytosol] → Galactitol 1-phosphate [cytosol] + pyruvate [cytosol]
   Genes: g.28337.CDS.539 and unknown gene and g.28337.CDS.51 and unknown genes

56. D-Galactose Transport via Proton Symport (GALt2_2)
   D-Galactose [extracellular space] + 2 H+ [extracellular space] ⇌ D-Galactose [cytosol] + 2 H+ [cytosol]
   Genes: g.28337.CDS.1798 or g.28337.CDS.250

57. D-glucosamine transport via PEP:Pyr PTS (GAMpts)
   D-Glucosamine [extracellular space] + Phosphoenolpyruvate [cytosol] → D-Glucosamine 6-phosphate [cytosol] + pyruvate [cytosol]
   Genes: g.28337.CDS.539 and g.28337.CDS.51

58. gbbtn[c] ABC transport (GBBTNabc)
   ATP [cytosol] + gamma-butyrobetaine [extracellular space] + H2O [cytosol] → ADP [cytosol] + gamma-butyrobetaine [cytosol] + H+ [cytosol] + phosphate [cytosol]
   Genes: g.28337.CDS.1525 and g.28337.CDS.1370 and g.28337.CDS.1370

59. Glycoaldehydye reversible transport (GCALDt)
   glycolaldehyde [extracellular space] ⇌ glycolaldehyde [cytosol]

60. D-gluconate transport via proton symport, reversible (GLCNt2r)
   D-gluconate [extracellular space] + H+ [extracellular space] ⇌ D-gluconate [cytosol] + H+ [cytosol]
   Genes: g.28337.CDS.767 or g.28337.CDS.319 or g.28337.CDS.1801

61. D-glucose transport via PEP:Pyr PTS (GLCpts)
   D-glucose [extracellular space] + Phosphoenolpyruvate [cytosol] → D-Glucose 6-phosphate [cytosol] + pyruvate [cytosol]
   Genes: unknown gene and g.28337.CDS.51 and unknown genes and g.28337.CDS.539

62. D-glucose transport in via proton symport (GLCt2)
   D-glucose [extracellular space] + H+ [extracellular space] → D-glucose [cytosol] + H+ [cytosol]
   Genes: g.28337.CDS.250

63. L-glutamine transport via ABC system (GLNabc), EC 3.6.3.21
   ATP [cytosol] + L-glutamine [extracellular space] + H2O [cytosol] → ADP [cytosol] + L-glutamine [cytosol] + H+ [cytosol] + phosphate [cytosol]
   Genes: unknown genes and g.28337.CDS.652

64. L-glutamine reversible transport via proton symport (GLNt2r)
   L-glutamine [extracellular space] + H+ [extracellular space] ⇌ L-glutamine [cytosol] + H+ [cytosol]

65. L-glutamate transport via proton symport, reversible (GLUt2r)
   L-glutamate(1-) [extracellular space] + H+ [extracellular space] ⇌ L-glutamate(1-) [cytosol] + H+ [cytosol]
   Genes: g.28337.CDS.1430

66. Glycyl-L-asparagine transport via ABC system (GLYASNabc)
   ATP [cytosol] + Glycyl-L-asparagine [extracellular space] + H2O [cytosol] → ADP [cytosol] + Glycyl-L-asparagine [cytosol] + H+ [cytosol] + phosphate [cytosol]
   Genes: (g.28337.CDS.109 or g.28337.CDS.384 or g.28337.CDS.2065) or (g.28337.CDS.2035 or g.28337.CDS.466 or g.28337.CDS.129) or (g.28337.CDS.2016 or g.28337.CDS.363) or (g.28337.CDS.150 or g.28337.CDS.1628 or g.28337.CDS.148 or g.28337.CDS.1753 or g.28337.CDS.2010 or g.28337.CDS.655)

67. Glycyl-L-aspartate transport via ABC system (GLYASPabc)
   ATP [cytosol] + Glycyl-L-aspartate [extracellular space] + H2O [cytosol] → ADP [cytosol] + Glycyl-L-aspartate [cytosol] + H+ [cytosol] + phosphate [cytosol]
   Genes: (g.28337.CDS.384 or g.28337.CDS.109 or g.28337.CDS.2065) or (g.28337.CDS.2035 or g.28337.CDS.466 or g.28337.CDS.129) or (g.28337.CDS.363 or g.28337.CDS.2016) or (g.28337.CDS.148 or g.28337.CDS.150 or g.28337.CDS.1628 or g.28337.CDS.1753 or g.28337.CDS.655 or g.28337.CDS.2010)

68. Glycine betaine transport via ABC system (GLYBabc)
   ATP [cytosol] + glycine betaine [extracellular space] + H2O [cytosol] → ADP [cytosol] + glycine betaine [cytosol] + H+ [cytosol] + phosphate [cytosol]
   Genes: (g.28337.CDS.1370 and g.28337.CDS.1525 and g.28337.CDS.1370) or g.28337.CDS.918 or g.28337.CDS.966 or g.28337.CDS.1525

69. sn-Glycerol 3-phosphate transport via ABC system (GLYC3Pabc), EC 3.6.3.20
   ATP [cytosol] + Glycerol 3-phosphate [extracellular space] + H2O [cytosol] → ADP [cytosol] + Glycerol 3-phosphate [cytosol] + H+ [cytosol] + phosphate [cytosol]
   Genes: g.28337.CDS.1548

70. Gly-Cys ABC transporter (GLYCYSabc)
   ATP [cytosol] + Gly-Cys [extracellular space] + H2O [cytosol] → ADP [cytosol] + Gly-Cys [cytosol] + H+ [cytosol] + phosphate [cytosol]
   Genes: (g.28337.CDS.109 or g.28337.CDS.384 or g.28337.CDS.2065) or (g.28337.CDS.2035 or g.28337.CDS.129 or g.28337.CDS.466) or (g.28337.CDS.2016 or g.28337.CDS.363) or (g.28337.CDS.1753 or g.28337.CDS.148 or g.28337.CDS.150 or g.28337.CDS.1628 or g.28337.CDS.655 or g.28337.CDS.2010)

71. Glycerol Transport via Channel (GLYCt)
   Glycerol [cytosol] ⇌ Glycerol [extracellular space]
   Genes: g.28337.CDS.1919

72. Glycyl-L-glutamine transport via ABC system (GLYGLNabc)
   ATP [cytosol] + Glycyl-L-glutamine [extracellular space] + H2O [cytosol] → ADP [cytosol] + Glycyl-L-glutamine [cytosol] + H+ [cytosol] + phosphate [cytosol]
   Genes: (g.28337.CDS.2065 or g.28337.CDS.109 or g.28337.CDS.384) or (g.28337.CDS.466 or g.28337.CDS.129 or g.28337.CDS.2035) or (g.28337.CDS.2016 or g.28337.CDS.363) or (g.28337.CDS.655 or g.28337.CDS.2010 or g.28337.CDS.1753 or g.28337.CDS.148 or g.28337.CDS.150 or g.28337.CDS.1628)

73. Glycyl-L-glutamate transport via ABC system (GLYGLUabc)
   ATP [cytosol] + Glycyl-L-glutamate [extracellular space] + H2O [cytosol] → ADP [cytosol] + Glycyl-L-glutamate [cytosol] + H+ [cytosol] + phosphate [cytosol]
   Genes: (g.28337.CDS.2065 or g.28337.CDS.109 or g.28337.CDS.384) or (g.28337.CDS.466 or g.28337.CDS.129 or g.28337.CDS.2035) or (g.28337.CDS.2016 or g.28337.CDS.363) or (g.28337.CDS.2010 or g.28337.CDS.655 or g.28337.CDS.1753 or g.28337.CDS.1628 or g.28337.CDS.150 or g.28337.CDS.148)

74. Transport of Glycylleucine by the Apical Pept1 Amino Acid Transporters (GLYLEUPEPT1tc)
   Glycylleucine [extracellular space] + H+ [extracellular space] → Glycylleucine [cytosol] + H+ [cytosol]
   Genes: (g.28337.CDS.109 or g.28337.CDS.384 or g.28337.CDS.2065) or (g.28337.CDS.2035 or g.28337.CDS.129 or g.28337.CDS.466) or (g.28337.CDS.2016 or g.28337.CDS.363) or (g.28337.CDS.150 or g.28337.CDS.1628 or g.28337.CDS.148 or g.28337.CDS.1753 or g.28337.CDS.2010 or g.28337.CDS.655)

75. Glycyl-L-methionine transport via ABC system (GLYMETabc)
   ATP [cytosol] + Glycyl-L-methionine [extracellular space] + H2O [cytosol] → ADP [cytosol] + Glycyl-L-methionine [cytosol] + H+ [cytosol] + phosphate [cytosol]
   Genes: (g.28337.CDS.2065 or g.28337.CDS.384 or g.28337.CDS.109) or (g.28337.CDS.466 or g.28337.CDS.129 or g.28337.CDS.2035) or (g.28337.CDS.2016 or g.28337.CDS.363) or (g.28337.CDS.148 or g.28337.CDS.150 or g.28337.CDS.1628 or g.28337.CDS.1753 or g.28337.CDS.655 or g.28337.CDS.2010)